A KEGG organism pathway
Organism: Nitratidesulfovibrio vulgaris DP4 (Prokaryotes > Bacteria > Thermodesulfobacteriota > Nitratidesulfovibrio)
Genes are placed on KEGG's reference pathway by orthology. The organism may not use every step.

## Reactions
* di-trans,poly-cis-Undecaprenyl diphosphate => di-trans,poly-cis-Undecaprenyl phosphate. di-trans,poly-cis-Undecaprenyl diphosphate + H2O <=> di-trans,poly-cis-Undecaprenyl phosphate + Orthophosphate (R05627, EC 3.6.1.27). Catalysed by undecaprenyl-diphosphatase: Dvul_1427.

The pathway described above: Teichoic acid biosynthesis - Nitratidesulfovibrio vulgaris DP4
KEGG pathway dvl00552
Class: Metabolism > Glycan biosynthesis and metabolism
